Vitamin B2 metabolism in Staphylococcus capitis VCU116
Subsystem of AGORA2 Staphylococcus capitis VCU116, a genome-scale metabolic model of Staphylococcus capitis VCU116, version 2.01. It holds 12 reactions and 14 genes.

1. 3,4-Dihydroxy-2-butanone-4-phosphate synthase, EC 4.1.99.12
   D-ribulose 5-phosphate(2-) => 3,4-dihydroxy-2-butanone 4-phosphate + Formate + H+  (cytosol)
   Genes: 904334.4.385_6.peg

2. riboflavin synthase, EC 2.5.1.9
   4-(1-D-Ribitylamino)-5-aminouracil + 3,4-dihydroxy-2-butanone 4-phosphate => 6,7-Dimethyl-8-(1-D-ribityl)lumazine + 2 H2O + phosphate  (cytosol)
   Genes: 904334.4.384_8.peg

3. riboflavin synthase, EC 2.5.1.9
   2 6,7-Dimethyl-8-(1-D-ribityl)lumazine => 4-(1-D-Ribitylamino)-5-aminouracil + Riboflavin  (cytosol)
   Genes: 904334.4.386_10.peg

4. Riboflavin Kinase, EC 2.7.1.26
   ATP + Riboflavin => ADP + FMN + H+  (cytosol)
   Genes: 904334.4.1367_17_19.peg

5. FMN Adenylyltransferase, EC 2.7.7.2
   ATP + FMN + H+ => FAD + Diphosphate  (cytosol)
   Genes: 904334.4.1367_17_19.peg

6. diaminohydroxyphosphoribosylaminopryrimidine deaminase (25drapp), EC 3.5.4.26
   2,5-Diamino-6-(ribosylamino)-4-(3H)-pyrimidinone 5-phosphate + H2O + H+ => 5-Amino-6-(5-phosphoribosylamino)uracil + Ammonium  (cytosol)
   Genes: 904334.4.387_2_5.peg

7. 5-amino-6-(5-phosphoribosylamino)uracil reductase, EC 1.1.1.193
   5-Amino-6-(5-phosphoribosylamino)uracil + H+ + NADPH => 5-Amino-6-(5-phosphoribitylamino)uracil + NADP+  (cytosol)
   Genes: 904334.4.387_2_5.peg

8. Ferroxidase, EC 1.16.3.1
   4 Fe2+ + 4 H+ + O2 => 4 Fe3+ + 2 H2O  (cytosol)
   Genes: SEVCU116_RS05115

9. GTP cyclohydrolase II, EC 3.5.4.25
   GTP + 3 H2O => 2,5-Diamino-6-hydroxy-4-(5-phosphoribosylamino)-pyrimidine + Formate + 2 H+ + Diphosphate  (cytosol)
   Genes: 904334.4.385_6.peg

10. diaminohydroxyphosphoribosylaminopyrimidine deaminase, EC 3.5.4.26
   2,5-Diamino-6-hydroxy-4-(5-phosphoribosylamino)-pyrimidine + H2O + H+ => 5-Amino-6-(5-phosphoribosylamino)uracil + Ammonium  (cytosol)
   Genes: SEVCU116_RS01950 and SEVCU116_RS01950

11. GTP diphosphokinase, EC 2.7.6.5
   ATP + GTP => AMP + Guanosine 3-diphosphate 5-triphosphate + H+  (cytosol)
   Genes: SEVCU116_RS11925 or (SEVCU116_RS07785 or WP_002432589.1 or WP_002436070.1 or WP_002433078.1 or SEVCU116_RS09185)

12. 5-Nucleotidase (dTMP), EC 3.1.3.35, 3.1.3.5, 3.1.3.89
   H2O + NMN => phosphate + N-Ribosylnicotinamide  (cytosol)
   Genes: SEVCU116_RS08655

Genes: 904334.4.387_2_5.peg, 904334.4.385_6.peg, SEVCU116_RS01950, SEVCU116_RS05115, 904334.4.1367_17_19.peg, SEVCU116_RS11925, SEVCU116_RS07785, WP_002432589.1, WP_002436070.1, WP_002433078.1, SEVCU116_RS09185, SEVCU116_RS08655, 904334.4.384_8.peg, 904334.4.386_10.peg